Xenobiotic tolerance in an organism or community that the file does not name
Subsystem of 700097 (SBRG/Pseudomonas_putida_GEMs), a genome-scale metabolic model of an organism or community that the file does not name. It holds 10 reactions and 9 genes.
The model file names no subsystems; reactions are grouped by the subsystem or pathway that their identifiers have in BiGG, VMH, KEGG or MetaCyc, so a group may be only a fragment of its pathway.

1. TNT nitroreductase 4 Hydroxylamino 2 6 dinitrotoluene
   H+ + 2 NADPH + 2 4 6 Trinitrotoluene → 4 Hydroxylamino 2 6 dinitrotoluene + H2O + 2 NADP+  (cytosol)
   Genes: PP_1254 or PP_0920 or PP_1478 or PP_3173

2. 2 4 6 dinitrotoluene meisenheimer dihydrideTNT derived hydroxylamines condensation
   4 Hydroxylamino 2 6 dinitrotoluene + 2 4 6 trinitrotoluene Meisenheimer dihydride complex → N N bis 3 5 dinitrotolyl amine + H2O + Nitrite  (cytosol)
   Genes: PP_s0001

3. N N bis 3 5 dinitrotolyl amine extrusion pump
   N N bis 3 5 dinitrotolyl amine [cytosol] + H+ [compartment p] → N N bis 3 5 dinitrotolyl amine [extracellular space] + H+ [cytosol]
   Genes: PP_3425 and PP_3426 and PP_3427

4. TNT nitroreductase 4 Hydroxylamino 2 6 dinitrotoluene
   H+ + 2 NADH + 2 4 6 Trinitrotoluene → 4 Hydroxylamino 2 6 dinitrotoluene + H2O + 2 NAD+  (cytosol)
   Genes: nfnB

5. TNT nitroreductase 2 Hydroxylamino 4 6 dinitrotoluene
   H+ + 2 NADPH + 2 4 6 Trinitrotoluene → 2 Hydroxylamino 4 6 dinitrotoluene + H2O + 2 NADP+  (cytosol)
   Genes: PP_1254 or PP_0920 or PP_1478 or PP_3173

6. 2 4 6 dinitrotoluene meisenheimer dihydrideTNT derived hydroxylamines condensation
   2 Hydroxylamino 4 6 dinitrotoluene + 2 4 6 trinitrotoluene Meisenheimer dihydride complex → N 2 methyl 3 5 dinitrophenyl 4 methyl 3 5 dinitroaniline + H2O + Nitrite  (cytosol)
   Genes: PP_s0001

7. N 2 methyl 3 5 dinitrophenyl 4 methyl 3 5 dinitroaniline extrusion pump
   N 2 methyl 3 5 dinitrophenyl 4 methyl 3 5 dinitroaniline [cytosol] + H+ [compartment p] → N 2 methyl 3 5 dinitrophenyl 4 methyl 3 5 dinitroaniline [extracellular space] + H+ [cytosol]
   Genes: PP_3425 and PP_3426 and PP_3427

8. TNT nitroreductase Meisenheimer monohydride complex forming
   H+ + NADPH + 2 2 4 6 Trinitrotoluene → NADP+ + 2 2 4 6 Trinitrotoluene Meisenheimer monohydride complex  (cytosol)
   Genes: PP_0920

9. TNT nitroreductase Meisenheimer dihydride complex forming
   H+ + NADPH + 2 2 4 6 Trinitrotoluene Meisenheimer monohydride complex → NADP+ + 2 2 4 6 trinitrotoluene Meisenheimer dihydride complex  (cytosol)
   Genes: PP_0920

10. 2 4 6 trinitrotoluene extrusion pump
   H+ [compartment p] + 2 4 6 Trinitrotoluene [cytosol] → H+ [cytosol] + 2 4 6 Trinitrotoluene [extracellular space]
   Genes: PP_3425 and PP_3426 and PP_3427